A KEGG organism pathway
Organism: Corynebacterium pseudotuberculosis 316 (Prokaryotes > Bacteria > Actinomycetota > Corynebacterium)
Projected from a reference pathway through KEGG orthologs, so not all of it need apply to this organism.

## Reaction sequence 1
1) Cob(II)yrinate a,c diamide => Adenosyl cobyrinate a,c diamide. 2 ATP + 2 Cob(II)yrinate a,c diamide + [Reduced NADPH---hemoprotein reductase] <=> 2 Triphosphate + 2 Adenosyl cobyrinate a,c diamide + [Oxidized NADPH---hemoprotein reductase] (R12184, EC 2.5.1.17). Catalysed by cob(I)alamin adenosyltransferase: CP316_08770; cob(I)alamin adenosyltransferase: cobO (CP316_06675).
2) Adenosyl cobyrinate a,c diamide => Adenosyl cobyrinate hexaamide. Adenosyl cobyrinate a,c diamide + 4 L-Glutamine + 4 ATP + 4 H2O <=> Adenosyl cobyrinate hexaamide + 4 L-Glutamate + 4 Orthophosphate + 4 ADP (R05225, EC 6.3.5.10). Catalysed by adenosylcobyric acid synthase: CP316_06710.
3) Adenosyl cobyrinate hexaamide => Adenosyl cobinamide. ATP + Adenosyl cobyrinate hexaamide + (R)-1-Aminopropan-2-ol <=> ADP + Orthophosphate + Adenosyl cobinamide (R07302, EC 6.3.1.10). Catalysed by adenosylcobinamide-phosphate synthase: cobD (CP316_07635).
4) Adenosyl cobinamide => Adenosyl cobinamide phosphate. Adenosyl cobinamide + ATP <=> Adenosyl cobinamide phosphate + ADP (R05221, EC 2.7.1.156). Catalysed by adenosylcobinamide kinase / adenosylcobinamide-phosphate guanylyltransferase: CP316_07370. Alternatively: Adenosyl cobinamide + GTP <=> Adenosyl cobinamide phosphate + GDP (R06558, EC 2.7.1.156). Catalysed by adenosylcobinamide kinase / adenosylcobinamide-phosphate guanylyltransferase: CP316_07370.
* Alternative to steps 3-4: Adenosyl cobyrinate hexaamide => Adenosyl cobinamide phosphate. Adenosyl cobyrinate hexaamide + D-1-Aminopropan-2-ol O-phosphate + ATP <=> Adenosyl cobinamide phosphate + ADP + Orthophosphate (R06529, EC 6.3.1.10). Catalysed by adenosylcobinamide-phosphate synthase: cobD.
5) Adenosyl cobinamide phosphate => Adenosine-GDP-cobinamide. Adenosyl cobinamide phosphate + GTP <=> Adenosine-GDP-cobinamide + Diphosphate (R05222, EC 2.7.7.62). Catalysed by adenosylcobinamide kinase / adenosylcobinamide-phosphate guanylyltransferase: CP316_07370.
6) New starting compound: Dimethylbenzimidazole => N1-(5-Phospho-alpha-D-ribosyl)-5,6-dimethylbenzimidazole. Nicotinate D-ribonucleotide + Dimethylbenzimidazole <=> Nicotinate + N1-(5-Phospho-alpha-D-ribosyl)-5,6-dimethylbenzimidazole + H+ (R04148, EC 2.4.2.21). Catalysed by nicotinate-nucleotide--dimethylbenzimidazole phosphoribosyltransferase: cobT (CP316_07375).
7) N1-(5-Phospho-alpha-D-ribosyl)-5,6-dimethylbenzimidazole => alpha-Ribazole. N1-(5-Phospho-alpha-D-ribosyl)-5,6-dimethylbenzimidazole + H2O <=> alpha-Ribazole + Orthophosphate (R04594, EC 3.1.3.73). Catalysed by ribonuclease H / adenosylcobalamin/alpha-ribazole phosphatase: CP316_07600.
8) Adenosine-GDP-cobinamide + alpha-Ribazole => Cobamide coenzyme. Cobamide coenzyme + GMP <=> Adenosine-GDP-cobinamide + alpha-Ribazole (R05223, EC 2.7.8.26). Catalysed by adenosylcobinamide-GDP ribazoletransferase: CP316_07380.

## Reaction sequence 2
1) L-Glutamyl-tRNA(Glu) => (S)-4-Amino-5-oxopentanoate. L-Glutamyl-tRNA(Glu) + NADPH + H+ <=> (S)-4-Amino-5-oxopentanoate + tRNA(Glu) + NADP+ (R04109, EC 1.2.1.70). Catalysed by glutamyl-tRNA reductase: CP316_01450.
2) (S)-4-Amino-5-oxopentanoate => 5-Aminolevulinate. 5-Aminolevulinate <=> (S)-4-Amino-5-oxopentanoate (R02272, EC 5.4.3.8). Catalysed by glutamate-1-semialdehyde 2,1-aminomutase: hemL (CP316_01495).
3) 5-Aminolevulinate => Porphobilinogen. 2 5-Aminolevulinate <=> Porphobilinogen + 2 H2O (R00036, EC 4.2.1.24). Catalysed by porphobilinogen synthase: hemB (CP316_01465).
4) Porphobilinogen => Hydroxymethylbilane. 4 Porphobilinogen + H2O <=> Hydroxymethylbilane + 4 Ammonia (R00084, EC 2.5.1.61). Catalysed by hydroxymethylbilane synthase: hemC (CP316_01455).
5) Hydroxymethylbilane => Uroporphyrinogen III. Hydroxymethylbilane <=> Uroporphyrinogen III + H2O (R03165, EC 4.2.1.75). Catalysed by uroporphyrinogen III methyltransferase / synthase: CP316_01460.
6) Uroporphyrinogen III => Coproporphyrinogen III. Uroporphyrinogen III <=> Coproporphyrinogen III + 4 CO2 (R03197, EC 4.1.1.37). Catalysed by uroporphyrinogen decarboxylase: hemE (CP316_01480).
7) Coproporphyrinogen III => Coproporphyrin III. Coproporphyrinogen III + 3 Oxygen <=> Coproporphyrin III + 3 Hydrogen peroxide (R04178, EC 1.3.3.15). Catalysed by protoporphyrinogen/coproporphyrinogen III oxidase: CP316_01485.
8) Coproporphyrin III => Fe-coproporphyrin III. Fe-coproporphyrin III + 2 H+ <=> Coproporphyrin III + Fe2+ (R11329, EC 4.99.1.9). Catalysed by protoporphyrin/coproporphyrin ferrochelatase: CP316_05570.
9) Fe-coproporphyrin III => Heme. Fe-coproporphyrin III + 2 Hydrogen peroxide <=> Heme + 2 CO2 + 4 H2O (R11522, EC 1.3.98.5). Catalysed by hydrogen peroxide-dependent heme synthase: CP316_06205.

## Reaction sequence 3
1) Pantothenate => D-4'-Phosphopantothenate. ATP + Pantothenate <=> ADP + D-4'-Phosphopantothenate (R03018, EC 2.7.1.33). Catalysed by type I pantothenate kinase: CP316_03790.
2) D-4'-Phosphopantothenate => (R)-4'-Phosphopantothenoyl-L-cysteine. CTP + D-4'-Phosphopantothenate + L-Cysteine <=> CMP + Diphosphate + (R)-4'-Phosphopantothenoyl-L-cysteine (R04231, EC 6.3.2.5). Catalysed by phosphopantothenoylcysteine decarboxylase / phosphopantothenate---cysteine ligase: coaBC (CP316_05815).
3) (R)-4'-Phosphopantothenoyl-L-cysteine => Pantetheine 4'-phosphate. (R)-4'-Phosphopantothenoyl-L-cysteine <=> Pantetheine 4'-phosphate + CO2 (R03269, EC 4.1.1.36). Catalysed by phosphopantothenoylcysteine decarboxylase / phosphopantothenate---cysteine ligase: coaBC.
4) Pantetheine 4'-phosphate => Dephospho-CoA. ATP + Pantetheine 4'-phosphate <=> Diphosphate + Dephospho-CoA (R03035, EC 2.7.7.3). Catalysed by pantetheine-phosphate adenylyltransferase: coaD (CP316_04780).
5) Dephospho-CoA => CoA. ATP + Dephospho-CoA <=> ADP + CoA (R00130, EC 2.7.1.24). Catalysed by dephospho-CoA kinase: CP316_04865.

## Reaction sequence 4
1) Pimeloyl-[acyl-carrier protein] => 8-Amino-7-oxononanoate. Pimeloyl-[acyl-carrier protein] + L-Alanine <=> 8-Amino-7-oxononanoate + Acyl-carrier protein + CO2 (R10124, EC 2.3.1.47). Catalysed by 8-amino-7-oxononanoate synthase: CP316_06100.
2) New starting compound: Pimeloyl-CoA => 8-Amino-7-oxononanoate. Pimeloyl-CoA + L-Alanine <=> 8-Amino-7-oxononanoate + CoA + CO2 (R03210, EC 2.3.1.47). Catalysed by 8-amino-7-oxononanoate synthase: CP316_06100.
3) 8-Amino-7-oxononanoate => 7,8-Diaminononanoate. S-Adenosyl-L-methionine + 8-Amino-7-oxononanoate <=> S-Adenosyl-4-methylthio-2-oxobutanoate + 7,8-Diaminononanoate (R03231, EC 2.6.1.62). Catalysed by adenosylmethionine---8-amino-7-oxononanoate aminotransferase: CP316_05075.
4) 7,8-Diaminononanoate => Dethiobiotin. ATP + 7,8-Diaminononanoate + CO2 <=> ADP + Orthophosphate + Dethiobiotin (R03182, EC 6.3.3.3). Catalysed by dethiobiotin synthetase: CP316_05065, bioD (CP316_05080).
5) Dethiobiotin => Biotin. Dethiobiotin + Sulfur donor + 2 S-Adenosyl-L-methionine + 2 e- + 2 H+ <=> Biotin + 2 L-Methionine + 2 5'-Deoxyadenosine (R01078, EC 2.8.1.6). Catalysed by biotin synthase: bioB (CP316_00365), bioB (CP316_04705).

## Reaction sequence 5
1) IMP => N6-(1,2-Dicarboxyethyl)-AMP. GTP + IMP + L-Aspartate <=> GDP + Orthophosphate + N6-(1,2-Dicarboxyethyl)-AMP (R01135, EC 6.3.4.4). Catalysed by adenylosuccinate synthase: CP316_09565.
2) N6-(1,2-Dicarboxyethyl)-AMP => AMP. N6-(1,2-Dicarboxyethyl)-AMP <=> Fumarate + AMP (R01083, EC 4.3.2.2). Catalysed by adenylosuccinate lyase: CP316_08990.
3) AMP => ADP. ATP + AMP <=> 2 ADP (R00127, EC 2.7.4.3). Catalysed by adenylate kinase: CP316_02090.
4) ADP => ATP. ATP + NDP <=> ADP + Nucleoside triphosphate (R00331, EC 2.7.4.6). Catalysed by nucleoside-diphosphate kinase: CP316_08095.

## Reaction sequence 6
1) Tetrahydrofolate => 5,10-Methylenetetrahydrofolate. 5,10-Methylenetetrahydrofolate + Glycine + H2O <=> Tetrahydrofolate + L-Serine (R00945, EC 2.1.2.1). Catalysed by glycine hydroxymethyltransferase: CP316_03795.
2) 5,10-Methylenetetrahydrofolate <=> 5,10-Methenyltetrahydrofolate. 5,10-Methylenetetrahydrofolate + NADP+ <=> 5,10-Methenyltetrahydrofolate + NADPH (R01220, EC 1.5.1.5). Catalysed by methylenetetrahydrofolate dehydrogenase (NADP+) / methenyltetrahydrofolate cyclohydrolase: CP316_02395.
3) 5,10-Methenyltetrahydrofolate <=> 10-Formyltetrahydrofolate. 5,10-Methenyltetrahydrofolate + H2O <=> 10-Formyltetrahydrofolate + H+ (R01655, EC 3.5.4.9). Catalysed by methylenetetrahydrofolate dehydrogenase (NADP+) / methenyltetrahydrofolate cyclohydrolase: CP316_02395.
4) 10-Formyltetrahydrofolate => Tetrahydrofolate. Tetrahydrofolate + Formate + ATP <=> ADP + Orthophosphate + 10-Formyltetrahydrofolate (R00943, EC 6.3.4.3). Catalysed by formate--tetrahydrofolate ligase: CP316_05405.

## Reaction sequence 7
1) Octanoyl-[acp] => [Lipoyl-carrier protein E2]-N6-octanoyl-L-lysine. Octanoyl-[acp] + Lipoyl-carrier protein E2 <=> [Lipoyl-carrier protein E2]-N6-octanoyl-L-lysine + Acyl-carrier protein (R12427, EC 2.3.1.181). Catalysed by lipoyl(octanoyl) transferase: lipB (CP316_07425).
2) [Lipoyl-carrier protein E2]-N6-octanoyl-L-lysine => Enzyme N6-(dihydrolipoyl)lysine. [Lipoyl-carrier protein E2]-N6-octanoyl-L-lysine + [Fe-S] cluster scaffold protein carrying a [4Fe-4S]2+ cluster + 2 S-Adenosyl-L-methionine + 2 Reduced [2Fe-2S] ferredoxin + 8 H+ <=> Enzyme N6-(dihydrolipoyl)lysine + [Fe-S] cluster scaffold protein + 2 Hydrogen sulfide + 4 Fe2+ + 2 L-Methionine + 2 5'-Deoxyadenosine + 2 Oxidized [2Fe-2S] ferredoxin (R12423, EC 2.8.1.8). Catalysed by lipoyl synthase: lipA (CP316_07430).
3) From the substrate of step 1: Octanoyl-[acp] => [Glycine cleavage system H]-N6-octanoyl-L-lysine. Octanoyl-[acp] + Glycine cleavage system H <=> [Glycine cleavage system H]-N6-octanoyl-L-lysine + Acyl-carrier protein (R12428, EC 2.3.1.181). Catalysed by lipoyl(octanoyl) transferase: lipB.
4) [Glycine cleavage system H]-N6-octanoyl-L-lysine => Dihydrolipoylprotein. [Glycine cleavage system H]-N6-octanoyl-L-lysine + [Fe-S] cluster scaffold protein carrying a [4Fe-4S]2+ cluster + 2 S-Adenosyl-L-methionine + 2 Reduced [2Fe-2S] ferredoxin + 8 H+ <=> Dihydrolipoylprotein + [Fe-S] cluster scaffold protein + 2 Hydrogen sulfide + 4 Fe2+ + 2 L-Methionine + 2 5'-Deoxyadenosine + 2 Oxidized [2Fe-2S] ferredoxin (R12424, EC 2.8.1.8). Catalysed by lipoyl synthase: lipA.

## Reaction sequence 8
1) Uroporphyrinogen III => Precorrin 2. 2 S-Adenosyl-L-methionine + Uroporphyrinogen III <=> 2 S-Adenosyl-L-homocysteine + Precorrin 2 (R03194, EC 2.1.1.107). Catalysed by uroporphyrin-III C-methyltransferase: cobA (CP316_06650); uroporphyrinogen III methyltransferase / synthase: CP316_01460.
2) Precorrin 2 => Precorrin 3A. S-Adenosyl-L-methionine + Precorrin 2 <=> S-Adenosyl-L-homocysteine + Precorrin 3A + H+ (R03948, EC 2.1.1.130). Catalysed by precorrin-2 C20-methyltransferase / precorrin-3B C17-methyltransferase: cobJ (CP316_05310).
3) Precorrin 3A => Precorrin 3B. Precorrin 3A + Oxygen + NADH + H+ <=> Precorrin 3B + NAD+ + H2O (R05217, EC 1.14.13.83). Catalysed by precorrin-3B synthase: CP316_05300.
4) Precorrin 3B => Precorrin 4. S-Adenosyl-L-methionine + Precorrin 3B <=> S-Adenosyl-L-homocysteine + Precorrin 4 (R05180, EC 2.1.1.131). Catalysed by precorrin-2 C20-methyltransferase / precorrin-3B C17-methyltransferase: cobJ.
5) Precorrin 4 => Precorrin 5. S-Adenosyl-L-methionine + Precorrin 4 <=> S-Adenosyl-L-homocysteine + Precorrin 5 (R05181, EC 2.1.1.133). Catalysed by precorrin-4/cobalt-precorrin-4 C11-methyltransferase: cobM (CP316_05320).
6) Precorrin 5 => Precorrin 6X. Precorrin 6X + Acetate + S-Adenosyl-L-homocysteine <=> Precorrin 5 + S-Adenosyl-L-methionine + H2O (R05219, EC 2.1.1.152). Catalysed by precorrin-6A synthase: cobF (CP316_03290).
7) Precorrin 6X => Precorrin 6Y. Precorrin 6Y + NADP+ <=> Precorrin 6X + NADPH + H+ (R05150, EC 1.3.1.54). Catalysed by precorrin-6A/cobalt-precorrin-6A reductase: CP316_05315.
8) Precorrin 6Y => Precorrin 8X. 2 S-Adenosyl-L-methionine + Precorrin 6Y <=> 2 S-Adenosyl-L-homocysteine + Precorrin 8X + CO2 (R05149, EC 2.1.1.132). Catalysed by precorrin-6B C5,15-methyltransferase / cobalt-precorrin-6B C5,C15-methyltransferase: CP316_05325.
9) Precorrin 8X <=> Hydrogenobyrinate (R05177, EC 5.4.99.61). Catalysed by precorrin-8X/cobalt-precorrin-8 methylmutase: CP316_05305.
10) Hydrogenobyrinate => Hydrogenobyrinate a,c diamide. Hydrogenobyrinate + 2 L-Glutamine + 2 ATP + 2 H2O <=> Hydrogenobyrinate a,c diamide + 2 Orthophosphate + 2 L-Glutamate + 2 ADP (R05224, EC 6.3.5.9). Catalysed by cobyrinic acid a,c-diamide synthase: CP316_06670.
11) Hydrogenobyrinate a,c diamide => Cob(II)yrinate a,c diamide. Hydrogenobyrinate a,c diamide + Cobalt ion + ATP + H2O <=> Cob(II)yrinate a,c diamide + Orthophosphate + ADP + H+ (R05227, EC 6.6.1.2). Catalysed by cobaltochelatase CobN: cobN (CP316_05295).

## Reaction sequence 9 (genes listed for only part of it)
1) L-Glutamate => L-Glutamyl-tRNA(Glu). tRNA(Glu) + L-Glutamate + ATP <=> L-Glutamyl-tRNA(Glu) + Diphosphate + AMP (R05578, EC 6.1.1.17). Catalysed by glutamyl-tRNA synthetase: CP316_00805, CP316_04675, gltX (Cp316_0150), gltX1 (Cp316_0935).
2) L-Glutamyl-tRNA(Glu) => (S)-4-Amino-5-oxopentanoate. Reaction R04109 (CP316_01450), as in step 1 of reaction sequence 2.
3) (S)-4-Amino-5-oxopentanoate => 5-Aminolevulinate. Reaction R02272 (hemL), as in step 2 of reaction sequence 2.
4) 5-Aminolevulinate => Porphobilinogen. Reaction R00036 (hemB), as in step 3 of reaction sequence 2.
5) Porphobilinogen => Hydroxymethylbilane. Reaction R00084 (hemC), as in step 4 of reaction sequence 2.
6) Hydroxymethylbilane => Uroporphyrinogen III. Reaction R03165 (CP316_01460), as in step 5 of reaction sequence 2.
7) Uroporphyrinogen III => Coproporphyrinogen III. Reaction R03197 (hemE), as in step 6 of reaction sequence 2.
8) Coproporphyrinogen III => Protoporphyrinogen IX. Reaction R03220 or R06895. No gene is listed for this step.
9) Protoporphyrinogen IX => Protoporphyrin. Protoporphyrinogen IX + 3 Oxygen <=> Protoporphyrin + 3 Hydrogen peroxide (R03222, EC 1.3.3.4). Catalysed by protoporphyrinogen/coproporphyrinogen III oxidase: CP316_01485.
10) Protoporphyrin => Heme. Protoporphyrin + Fe2+ <=> Heme + 2 H+ (R00310, EC 4.98.1.1). Catalysed by protoporphyrin/coproporphyrin ferrochelatase: CP316_05570.

## Reaction sequence 10 (genes listed for only part of it)
1) GTP => 2,5-Diamino-6-(5-phospho-D-ribosylamino)pyrimidin-4(3H)-one. GTP + 4 H2O <=> Formate + 2,5-Diamino-6-(5-phospho-D-ribosylamino)pyrimidin-4(3H)-one + 2 Orthophosphate (R00425, EC 3.5.4.25). Catalysed by 3,4-dihydroxy 2-butanone 4-phosphate synthase / GTP cyclohydrolase II: CP316_05770.
2) 2,5-Diamino-6-(5-phospho-D-ribosylamino)pyrimidin-4(3H)-one => 5-Amino-6-(5'-phosphoribosylamino)uracil. 2,5-Diamino-6-(5-phospho-D-ribosylamino)pyrimidin-4(3H)-one + H2O <=> 5-Amino-6-(5'-phosphoribosylamino)uracil + Ammonia (R03459, EC 3.5.4.26). Catalysed by diaminohydroxyphosphoribosylaminopyrimidine deaminase / 5-amino-6-(5-phosphoribosylamino)uracil reductase: ribD (CP316_05780).
3) 5-Amino-6-(5'-phosphoribosylamino)uracil => 5-Amino-6-(5'-phospho-D-ribitylamino)uracil. 5-Amino-6-(5'-phospho-D-ribitylamino)uracil + NADP+ <=> 5-Amino-6-(5'-phosphoribosylamino)uracil + NADPH + H+ (R03458, EC 1.1.1.193). Catalysed by diaminohydroxyphosphoribosylaminopyrimidine deaminase / 5-amino-6-(5-phosphoribosylamino)uracil reductase: ribD.
4) 5-Amino-6-(5'-phospho-D-ribitylamino)uracil => 5-Amino-6-(1-D-ribitylamino)uracil. Reaction R07280. No gene is listed for this step.
5) New starting compound: D-Ribulose 5-phosphate => L-3,4-Dihydroxybutan-2-one 4-phosphate. D-Ribulose 5-phosphate <=> L-3,4-Dihydroxybutan-2-one 4-phosphate + Formate (R07281, EC 4.1.99.12). Catalysed by 3,4-dihydroxy 2-butanone 4-phosphate synthase / GTP cyclohydrolase II: CP316_05770.
6) 5-Amino-6-(1-D-ribitylamino)uracil + L-3,4-Dihydroxybutan-2-one 4-phosphate => 6,7-Dimethyl-8-(D-ribityl)lumazine. 5-Amino-6-(1-D-ribitylamino)uracil + L-3,4-Dihydroxybutan-2-one 4-phosphate <=> 6,7-Dimethyl-8-(D-ribityl)lumazine + 2 H2O + Orthophosphate (R04457, EC 2.5.1.78). Catalysed by 6,7-dimethyl-8-ribityllumazine synthase: CP316_05765.
7) 6,7-Dimethyl-8-(D-ribityl)lumazine => Riboflavin. 2 6,7-Dimethyl-8-(D-ribityl)lumazine <=> Riboflavin + 5-Amino-6-(1-D-ribitylamino)uracil (R00066, EC 2.5.1.9). Catalysed by riboflavin synthase: CP316_05775.
8) Riboflavin => FMN. ATP + Riboflavin <=> ADP + FMN (R00549, EC 2.7.1.26). Catalysed by riboflavin kinase / FMN adenylyltransferase: CP316_06580.
9) FMN => FAD. ATP + FMN <=> Diphosphate + FAD (R00161, EC 2.7.7.2). Catalysed by riboflavin kinase / FMN adenylyltransferase: CP316_06580.

## Reaction sequence 11 (genes listed for only part of it)
1) GTP => 2,5-Diamino-6-(5-phospho-D-ribosylamino)pyrimidin-4(3H)-one. Reaction R00425 (CP316_05770), as in step 1 of reaction sequence 10.
2) 2,5-Diamino-6-(5-phospho-D-ribosylamino)pyrimidin-4(3H)-one => Dihydroneopterin phosphate. Reaction R11072. No gene is listed for this step.
3) Dihydroneopterin phosphate => 7,8-Dihydroneopterin. Reaction R04621. No gene is listed for this step.
4) 7,8-Dihydroneopterin => 6-(Hydroxymethyl)-7,8-dihydropterin. 7,8-Dihydroneopterin <=> Glycolaldehyde + 6-(Hydroxymethyl)-7,8-dihydropterin (R03504, EC 4.1.2.25). Catalysed by 7,8-dihydroneopterin aldolase/epimerase/oxygenase: folB (CP316_09270).
5) 6-(Hydroxymethyl)-7,8-dihydropterin => 6-Hydroxymethyl-7,8-dihydropterin diphosphate. ATP + 6-(Hydroxymethyl)-7,8-dihydropterin <=> AMP + 6-Hydroxymethyl-7,8-dihydropterin diphosphate (R03503, EC 2.7.6.3). Catalysed by 2-amino-4-hydroxy-6-hydroxymethyldihydropteridine diphosphokinase: folK (CP316_09265).
6) From the product of step 4: 6-(Hydroxymethyl)-7,8-dihydropterin => Dihydropteroate. 6-(Hydroxymethyl)-7,8-dihydropterin + 4-Aminobenzoate <=> Dihydropteroate + H2O (R03066, EC 2.5.1.15). Catalysed by dihydropteroate synthase: folP (CP316_09275).
7) From the product of step 5: 6-Hydroxymethyl-7,8-dihydropterin diphosphate => Dihydropteroate. 6-Hydroxymethyl-7,8-dihydropterin diphosphate + 4-Aminobenzoate <=> Diphosphate + Dihydropteroate (R03067, EC 2.5.1.15). Catalysed by dihydropteroate synthase: folP.
8) Dihydropteroate => Dihydrofolate. ATP + Dihydropteroate + L-Glutamate <=> ADP + Orthophosphate + Dihydrofolate (R02237, EC 6.3.2.12, 6.3.2.17). Catalysed by dihydrofolate synthase / folylpolyglutamate synthase: CP316_08110.
9) Dihydrofolate <=> Tetrahydrofolate. Tetrahydrofolate + NAD+ <=> Dihydrofolate + NADH + H+ (R00936, EC 1.5.1.3). Catalysed by dihydrofolate reductase: CP316_03300. Alternatively: Tetrahydrofolate + NADP+ <=> Dihydrofolate + NADPH + H+ (R00939, EC 1.5.1.3). Catalysed by dihydrofolate reductase: CP316_03300.

## Reaction sequence 12
1) L-Glutamine => Carbamoyl phosphate. 2 ATP + L-Glutamine + HCO3- + H2O <=> 2 ADP + Orthophosphate + L-Glutamate + Carbamoyl phosphate (R00575, EC 6.3.5.5). Catalysed by carbamoyl-phosphate synthase large subunit: carB (CP316_05845); carbamoyl-phosphate synthase small subunit: carA (CP316_05850).
2) Carbamoyl phosphate => N-Carbamoyl-L-aspartate. Carbamoyl phosphate + L-Aspartate <=> Orthophosphate + N-Carbamoyl-L-aspartate (R01397, EC 2.1.3.2). Catalysed by aspartate carbamoyltransferase catalytic subunit: CP316_05860.
3) N-Carbamoyl-L-aspartate => (S)-Dihydroorotate. (S)-Dihydroorotate + H2O <=> N-Carbamoyl-L-aspartate (R01993, EC 3.5.2.3). Catalysed by dihydroorotase: CP316_05855.
4) (S)-Dihydroorotate => Orotate. (S)-Dihydroorotate + Quinone <=> Orotate + Hydroquinone (R01868, EC 1.3.5.2). Catalysed by dihydroorotate dehydrogenase: CP316_05465.
5) Orotate + 5-Phospho-alpha-D-ribose 1-diphosphate => Orotidine 5'-phosphate. Orotidine 5'-phosphate + Diphosphate <=> Orotate + 5-Phospho-alpha-D-ribose 1-diphosphate (R01870, EC 2.4.2.10). Catalysed by orotate phosphoribosyltransferase: CP316_09635.
6) Orotidine 5'-phosphate => UMP. Orotidine 5'-phosphate <=> UMP + CO2 (R00965, EC 4.1.1.23). Catalysed by orotidine-5'-phosphate decarboxylase: pyrF (CP316_05840).

## Reaction sequence 13 (genes listed for only part of it)
1) Chorismate <=> Isochorismate. Reaction R01717. No gene is listed for this step.
2) Isochorismate => 2-Succinyl-5-enolpyruvyl-6-hydroxy-3-cyclohexene-1-carboxylate. Isochorismate + 2-Oxoglutarate <=> 2-Succinyl-5-enolpyruvyl-6-hydroxy-3-cyclohexene-1-carboxylate + CO2 (R08165, EC 2.2.1.9). Catalysed by 2-succinyl-5-enolpyruvyl-6-hydroxy-3-cyclohexene-1-carboxylate synthase: CP316_01580.
3) 2-Succinyl-5-enolpyruvyl-6-hydroxy-3-cyclohexene-1-carboxylate => (1R,6R)-6-Hydroxy-2-succinylcyclohexa-2,4-diene-1-carboxylate. Reaction R08166. No gene is listed for this step.
4) (1R,6R)-6-Hydroxy-2-succinylcyclohexa-2,4-diene-1-carboxylate => 2-Succinylbenzoate. 2-Succinylbenzoate + H2O <=> (1R,6R)-6-Hydroxy-2-succinylcyclohexa-2,4-diene-1-carboxylate (R04031, EC 4.2.1.113). Catalysed by o-succinylbenzoate synthase: CP316_01575.
5) 2-Succinylbenzoate => 2-Succinylbenzoyl-CoA. ATP + 2-Succinylbenzoate + CoA <=> AMP + Diphosphate + 2-Succinylbenzoyl-CoA (R04030, EC 6.2.1.26). Catalysed by o-succinylbenzoate---CoA ligase: CP316_01560.
6) 2-Succinylbenzoyl-CoA => 1,4-Dihydroxy-2-naphthoyl-CoA. 2-Succinylbenzoyl-CoA <=> 1,4-Dihydroxy-2-naphthoyl-CoA + H2O (R07263, EC 4.1.3.36). Catalysed by naphthoate synthase: CP316_01565.
7) 1,4-Dihydroxy-2-naphthoyl-CoA => 1,4-Dihydroxy-2-naphthoate. Reaction R07262. No gene is listed for this step.
8) 1,4-Dihydroxy-2-naphthoate + all-trans-Polyprenyl diphosphate => Demethylmenaquinol. all-trans-Polyprenyl diphosphate + 1,4-Dihydroxy-2-naphthoate <=> Demethylmenaquinol + Diphosphate + CO2 (R10757, EC 2.5.1.74). Catalysed by 1,4-dihydroxy-2-naphthoate polyprenyltransferase: CP316_01555.
9) Demethylmenaquinol => Menaquinol. Demethylmenaquinol + S-Adenosyl-L-methionine <=> Menaquinol + S-Adenosyl-L-homocysteine (R09736, EC 2.1.1.163). Catalysed by demethylmenaquinone methyltransferase / 2-methoxy-6-polyprenyl-1,4-benzoquinol methylase: CP316_01595.

## Reaction sequence 14 (genes listed for only part of it)
1) UMP <=> UDP. ATP + UMP <=> ADP + UDP (R00158, EC 2.7.4.22). Catalysed by uridylate kinase: CP316_06765.
2) UDP <=> UTP. ATP + UDP <=> ADP + UTP (R00156, EC 2.7.4.6). Catalysed by nucleoside-diphosphate kinase: CP316_08095.
3) UTP => CTP. Reaction R00571 or R00573. No gene is listed for this step.
4) CTP <=> CDP. ATP + CDP <=> ADP + CTP (R00570, EC 2.7.4.6). Catalysed by nucleoside-diphosphate kinase: CP316_08095.

## Reaction sequence 15 (genes listed for only part of it)
1) L-Valine <=> 3-Methyl-2-oxobutanoic acid. L-Valine + 2-Oxoglutarate <=> 3-Methyl-2-oxobutanoic acid + L-Glutamate (R01214, EC 2.6.1.42). Catalysed by branched-chain amino acid aminotransferase: CP316_07385.
2) 3-Methyl-2-oxobutanoic acid => 2-Dehydropantoate. Reaction R01226. No gene is listed for this step.
3) 2-Dehydropantoate => (R)-Pantoate. (R)-Pantoate + NADP+ <=> 2-Dehydropantoate + NADPH + H+ (R02472, EC 1.1.1.169). Catalysed by 2-dehydropantoate 2-reductase: CP316_03925.
4) New starting compound: L-Aspartate => beta-Alanine. Reaction R00489. No gene is listed for this step.
5) (R)-Pantoate + beta-Alanine => Pantothenate. ATP + (R)-Pantoate + beta-Alanine <=> AMP + Diphosphate + Pantothenate (R02473, EC 6.3.2.1). Catalysed by pantoate--beta-alanine ligase: CP316_09245.

## Further reactions
* Cobalt-sirohydrochlorin => Cobalt-factor III. Cobalt-sirohydrochlorin + S-Adenosyl-L-methionine <=> Cobalt-factor III + S-Adenosyl-L-homocysteine (R05808, EC 2.1.1.151). Catalysed by precorrin-2 C20-methyltransferase / precorrin-3B C17-methyltransferase: cobJ.
* Cobalt-precorrin 4 => Cobalt-precorrin 5A. Cobalt-precorrin 4 + S-Adenosyl-L-methionine <=> Cobalt-precorrin 5A + S-Adenosyl-L-homocysteine (R05810, EC 2.1.1.271). Catalysed by precorrin-4/cobalt-precorrin-4 C11-methyltransferase: cobM.
* Cobalt-precorrin 6 => Cobalt-dihydro-precorrin 6. Cobalt-precorrin 6 + NADH + H+ <=> Cobalt-dihydro-precorrin 6 + NAD+ (R05812, EC 1.3.1.106). Catalysed by precorrin-6A/cobalt-precorrin-6A reductase: CP316_05315.
* Cobalt-dihydro-precorrin 6 => Cobalt-precorrin 7. Cobalt-dihydro-precorrin 6 + S-Adenosyl-L-methionine <=> Cobalt-precorrin 7 + S-Adenosyl-L-homocysteine + CO2 (R07774, EC 2.1.1.196). Catalysed by precorrin-6B C5,15-methyltransferase / cobalt-precorrin-6B C5,C15-methyltransferase: CP316_05325.
* Cobalt-precorrin 7 => Cobalt-precorrin 8. Cobalt-precorrin 7 + S-Adenosyl-L-methionine <=> Cobalt-precorrin 8 + S-Adenosyl-L-homocysteine (R07775, EC 2.1.1.289). Catalysed by precorrin-6B C5,15-methyltransferase / cobalt-precorrin-6B C5,C15-methyltransferase: CP316_05325.
* Cobalt-precorrin 8 <=> Cobyrinate (R05814, EC 5.4.99.60). Catalysed by precorrin-8X/cobalt-precorrin-8 methylmutase: CP316_05305.
* Cobyrinate => Cob(II)yrinate a,c diamide. Cobyrinate + 2 L-Glutamine + 2 ATP + 2 H2O <=> Cob(II)yrinate a,c diamide + 2 L-Glutamate + 2 ADP + 2 Orthophosphate (R05815, EC 6.3.5.11). Catalysed by cobyrinic acid a,c-diamide synthase: CP316_06670.
* Thiamin monophosphate => Thiamin diphosphate. ATP + Thiamin monophosphate <=> ADP + Thiamin diphosphate (R00617, EC 2.7.4.16). Catalysed by thiamine-monophosphate kinase: CP316_04750.
* 2-Methoxy-6-all-trans-polyprenyl-1,4-benzoquinol => 5-Methoxy-2-methyl-3-(all-trans-polyprenyl)benzene-1,4-diol. S-Adenosyl-L-methionine + 2-Methoxy-6-all-trans-polyprenyl-1,4-benzoquinol <=> S-Adenosyl-L-homocysteine + 5-Methoxy-2-methyl-3-(all-trans-polyprenyl)benzene-1,4-diol (R09737, EC 2.1.1.201). Catalysed by demethylmenaquinone methyltransferase / 2-methoxy-6-polyprenyl-1,4-benzoquinol methylase: CP316_01595.
* Nicotinate D-ribonucleotide => Deamino-NAD+. ATP + Nicotinate D-ribonucleotide <=> Diphosphate + Deamino-NAD+ (R03005, EC 2.7.7.18). Catalysed by nicotinate-nucleotide adenylyltransferase: CP316_08040.
* Deamino-NAD+ => NAD+. ATP + Deamino-NAD+ + Ammonia <=> AMP + Diphosphate + NAD+ (R00189, EC 6.3.1.5). Catalysed by NAD+ synthase: nadE (CP316_08665).
* D-Fructose 6-phosphate => D-Mannose 6-phosphate. D-Mannose 6-phosphate <=> D-Fructose 6-phosphate (R00772, EC 5.3.1.8). Catalysed by mannose-6-phosphate isomerase: manA (CP316_02700).
* D-Mannose 1-phosphate => GDP-mannose. GTP + D-Mannose 1-phosphate <=> Diphosphate + GDP-mannose (R00885, EC 2.7.7.13). Catalysed by mannose-1-phosphate guanylyltransferase: CP316_02665.
* D-Glucose 1-phosphate => UDP-glucose. UTP + D-Glucose 1-phosphate <=> Diphosphate + UDP-glucose (R00289, EC 2.7.7.9). Catalysed by UTP--glucose-1-phosphate uridylyltransferase: CP316_03480.
* UDP-glucose => UDP-glucuronate. UDP-glucose + H2O + 2 NAD+ <=> UDP-glucuronate + 2 NADH + 2 H+ (R00286, EC 1.1.1.22). Catalysed by UDPglucose 6-dehydrogenase: CP316_09970.
* 2-Oxo-3-hydroxy-4-phosphobutanoate <=> O-Phospho-4-hydroxy-L-threonine. O-Phospho-4-hydroxy-L-threonine + 2-Oxoglutarate <=> 2-Oxo-3-hydroxy-4-phosphobutanoate + L-Glutamate (R05085, EC 2.6.1.52). Catalysed by phosphoserine aminotransferase: serC (CP316_03165).
* Pimelate => Pimeloyl-CoA. ATP + Pimelate + CoA <=> AMP + Diphosphate + Pimeloyl-CoA (R03209, EC 6.2.1.14). Catalysed by 6-carboxyhexanoate--CoA ligase: CP316_06095.
* GTP => (8S)-3',8-Cyclo-7,8-dihydroguanosine 5'-triphosphate. GTP + S-Adenosyl-L-methionine + Reduced acceptor <=> (8S)-3',8-Cyclo-7,8-dihydroguanosine 5'-triphosphate + 5'-Deoxyadenosine + L-Methionine + Acceptor (R09394, EC 4.1.99.22). Catalysed by GTP 3',8-cyclase: moaA (CP316_02005).
* (8S)-3',8-Cyclo-7,8-dihydroguanosine 5'-triphosphate => Precursor Z. (8S)-3',8-Cyclo-7,8-dihydroguanosine 5'-triphosphate + H2O <=> Precursor Z + Diphosphate (R11372, EC 4.6.1.17). Catalysed by cyclic pyranopterin monophosphate synthase: moaC (CP316_01995).
* Adenylated molybdopterin => Molybdoenzyme molybdenum cofactor. Adenylated molybdopterin + Molybdate <=> Molybdoenzyme molybdenum cofactor + AMP + H2O (R09735, EC 2.10.1.1). Catalysed by molybdopterin molybdotransferase: CP316_02000, CP316_03485.
* 8-Amino-7-(carboxyamino)nonanoate => Dethiobiotin. 8-Amino-7-(carboxyamino)nonanoate + ATP <=> Dethiobiotin + ADP + Orthophosphate (R12934, EC 6.3.3.3). Catalysed by dethiobiotin synthetase: CP316_05065, bioD.
* Fe-coproporphyrin III => Heme. Fe-coproporphyrin III + 2 S-Adenosyl-L-methionine <=> Heme + 2 CO2 + 2 5'-Deoxyadenosine + 2 L-Methionine (R12002, EC 1.3.98.6). Catalysed by AdoMet-dependent heme synthase: CP316_04870.
* D-Ribose 5-phosphate + D-Glyceraldehyde 3-phosphate + L-Glutamine => Pyridoxal phosphate. D-Ribose 5-phosphate + D-Glyceraldehyde 3-phosphate + L-Glutamine <=> Pyridoxal phosphate + L-Glutamate + 3 H2O + Orthophosphate (R10089, EC 4.3.3.6). Catalysed by pyridoxal 5'-phosphate synthase pdxS subunit: pdxS (CP316_00765); pyridoxal 5'-phosphate synthase pdxT subunit: pdxT (CP316_00770).
* Chorismate => 4-Amino-4-deoxychorismate. Chorismate + L-Glutamine <=> 4-Amino-4-deoxychorismate + L-Glutamate (R01716, EC 2.6.1.85). Catalysed by para-aminobenzoate synthetase: pabB (CP316_08135).
* 4-Amino-4-deoxychorismate => 4-Aminobenzoate. 4-Amino-4-deoxychorismate <=> 4-Aminobenzoate + Pyruvate (R05553, EC 4.1.3.38). Catalysed by 4-amino-4-deoxychorismate lyase: CP316_08910.
* Heme => Heme O. Heme + H2O + trans,trans-Farnesyl diphosphate <=> Heme O + Diphosphate (R07411, EC 2.5.1.141). Catalysed by heme o synthase: CP316_05685.
* GTP => 7,8-Dihydroneopterin 3'-triphosphate. GTP + H2O <=> 7,8-Dihydroneopterin 3'-triphosphate + Formate (R00424, EC 3.5.4.16). Catalysed by GTP cyclohydrolase IA: folE (CP316_09280).
* NAD+ => NADP+. ATP + NAD+ <=> ADP + NADP+ (R00104, EC 2.7.1.23). Catalysed by NAD+ kinase: CP316_05025.
* Dihydrofolate <=> Folate. Dihydrofolate + NAD+ <=> Folate + NADH + H+ (R02235, EC 1.5.1.3). Catalysed by dihydrofolate reductase: CP316_03300.
* Folate => Tetrahydrofolate. Tetrahydrofolate + 2 NAD+ <=> Folate + 2 NADH + 2 H+ (R00937, EC 1.5.1.3). Catalysed by dihydrofolate reductase: CP316_03300.
* Tetrahydrofolate <=> THF-L-glutamate. ATP + Tetrahydrofolate + L-Glutamate <=> ADP + Orthophosphate + THF-L-glutamate (R00942, EC 6.3.2.17). Catalysed by dihydrofolate synthase / folylpolyglutamate synthase: CP316_08110.
* Folate => Tetrahydrofolate. Tetrahydrofolate + 2 NADP+ <=> Folate + 2 NADPH + 2 H+ (R00940, EC 1.5.1.3). Catalysed by dihydrofolate reductase: CP316_03300.
* Dihydrofolate <=> Folate. Dihydrofolate + NADP+ <=> Folate + NADPH + H+ (R02236, EC 1.5.1.3). Catalysed by dihydrofolate reductase: CP316_03300.
* Enzyme N6-(dihydrolipoyl)lysine <=> Enzyme N6-(lipoyl)lysine. Enzyme N6-(dihydrolipoyl)lysine + NAD+ <=> Enzyme N6-(lipoyl)lysine + NADH + H+ (R07618, EC 1.8.1.4). Catalysed by dihydrolipoyl dehydrogenase: lpdA (CP316_01290).
* Pyridoxal <=> Pyridoxal phosphate. ATP + Pyridoxal <=> ADP + Pyridoxal phosphate (R00174, EC 2.7.1.35). Catalysed by pyridoxine kinase: pdxY (CP316_07790).
* L-Methionine => S-Adenosyl-L-methionine. Orthophosphate + Diphosphate + S-Adenosyl-L-methionine <=> ATP + L-Methionine + H2O (R00177, EC 2.5.1.6). Catalysed by S-adenosylmethionine synthetase: CP316_05810.
* Nicotinamide => Nicotinate. Nicotinamide + H2O <=> Nicotinate + Ammonia (R01268, EC 3.5.1.19). Catalysed by nicotinamidase/pyrazinamidase: CP316_08375.
* Nicotinate => Nicotinate D-ribonucleotide. Nicotinate D-ribonucleotide + Diphosphate + ADP + Orthophosphate <=> Nicotinate + 5-Phospho-alpha-D-ribose 1-diphosphate + ATP + H2O + H+ (R01724, EC 6.3.4.21). Catalysed by nicotinate phosphoribosyltransferase: CP316_08495.
* Cob(I)alamin => Cobamide coenzyme. ATP + Cob(I)alamin <=> Triphosphate + Cobamide coenzyme (R01492, EC 2.5.1.17). Catalysed by cob(I)alamin adenosyltransferase: CP316_08770; cob(I)alamin adenosyltransferase: cobO.
* Pyridoxine <=> Pyridoxine phosphate. ATP + Pyridoxine <=> ADP + Pyridoxine phosphate (R01909, EC 2.7.1.35). Catalysed by pyridoxine kinase: pdxY.
* L-Cysteine => [Enzyme]-S-sulfanylcysteine. [Enzyme]-cysteine + L-Cysteine <=> [Enzyme]-S-sulfanylcysteine + L-Alanine (R07460, EC 2.8.1.7). Catalysed by cysteine desulfurase: CP316_04485.
* 7,8-Dihydrobiopterin => Tetrahydrobiopterin. Tetrahydrobiopterin + NADP+ <=> 7,8-Dihydrobiopterin + NADPH + H+ (R11765, EC 1.5.1.3). Catalysed by dihydrofolate reductase: CP316_03300.
* THF-polyglutamate <=> THF-polyglutamate. ATP + THF-polyglutamate(n) + L-Glutamate <=> ADP + Orthophosphate + THF-polyglutamate(n+1) (R04241, EC 6.3.2.17). Catalysed by dihydrofolate synthase / folylpolyglutamate synthase: CP316_08110.

This pathway is Biosynthesis of cofactors - Corynebacterium pseudotuberculosis 316.
KEGG pathway cpg01240
Class: Pathway map

## Modules complete in this genome
* Adenine ribonucleotide biosynthesis, IMP => ADP,ATP (M00049)
* C1-unit interconversion, prokaryotes (M00140)
* Coenzyme A biosynthesis, pantothenate => CoA (M00120)
* Cobalamin biosynthesis, cobyrinate a,c-diamide => cobalamin (M00122)
* Biotin biosynthesis, pimeloyl-ACP/CoA => biotin (M00123)
* Biotin biosynthesis, BioW pathway, pimelate => pimeloyl-CoA => biotin (M00577)
* Lipoic acid biosynthesis, plants and bacteria, octanoyl-ACP => dihydrolipoyl-E2/H (M00881)
* Heme biosynthesis, bacteria, glutamyl-tRNA => coproporphyrin III => heme (M00926)
* Pyridoxal phosphate biosynthesis, R5P + glyceraldehyde-3P + glutamine => pyridoxal-P (M00916)
